AGORA2 Lactobacillus iners SPIN 1401G: Sulfur metabolism
Organism: Lactobacillus iners SPIN 1401G
3 reactions and 8 genes.
Reactions are grouped by the subsystem they have in other AGORA2 strains.

reaction | equation | compartment | EC | gene rule | PMID
MESAAOR: 2-mercaptoethanesulfonate,acetoacetate:NADP+ oxidoreductase | Acetoacetate + Coenzyme M + Nicotinamide adenine dinucleotide phosphate ⇌ Carbon dioxide + Nicotinamide adenine dinucleotide phosphate - reduced + 2-(2-Oxopropylthio)ethanesulfonate | cytoplasm | - | WP_006738193.1 | -
TRDRr: Thioredoxin reductase (EC 1.8.1.9) | proton + Nicotinamide adenine dinucleotide phosphate - reduced + Oxidized thioredoxin ⇌ Nicotinamide adenine dinucleotide phosphate + Reduced thioredoxin | cytoplasm | 1.8.1.9 | HMPREF9210_RS03020 or HMPREF9210_RS00335 | -
TSULST: Thiosulfate thiol sulfurtransferase | 2 Reduced glutathione + thiosulfate(2-) ⇌ Oxidized glutathione + Hydrogen sulfide + Sulfite | cytoplasm | - | WP_006738350.1 or HMPREF9210_RS05340 or WP_006738327.1 or HMPREF9210_RS05580 or WP_006732349.1 | -

Genes: WP_006738193.1, HMPREF9210_RS03020, HMPREF9210_RS00335, WP_006738350.1, HMPREF9210_RS05340, WP_006738327.1, HMPREF9210_RS05580, WP_006732349.1